AGORA2 Escherichia coli KTE65: Heme synthesis
Organism: Escherichia coli KTE65
9 reactions and 11 genes.

reaction | equation | compartment | EC | gene rule | PMID
FCLTc: Ferrochelatase, Cytosol | Fe2+ + Protoporphyrin -> 2 H+ + Protoheme | cytosol | - | A1U3_RS22745 | -
HEMEOS: Heme O synthase | Farnesyl diphosphate + H2O + Protoheme -> Heme O + Diphosphate | cytosol | 2.5.1.- | A1U3_RS22975 | -
G1SAT: glutamate-1-semialdehyde aminotransferase | L-Glutamate 1-semialdehyde <-> 5-Amino-4-oxopentanoate | cytosol | 5.4.3.8 | A1U3_RS00235 | -
PPBNGS: Porphobilinogen Synthase | 2 5-Amino-4-oxopentanoate -> 2 H2O + H+ + Porphobilinogen | cytosol | 4.2.1.24 | A1U3_RS23240 | -
HMBS: Hydroxymethylbilane Synthase | H2O + 4 Porphobilinogen -> Hydroxymethylbilane + 4 Ammonium | cytosol | 2.5.1.61, 4.3.1.8 | A1U3_RS04685 | -
UPP3S: Uroporphyrinogen-Iii Synthase | Hydroxymethylbilane -> H2O + Uroporphyrinogen III | cytosol | 4.2.1.75 | (A1U3_RS04690 or WP_000026059.1) or (A1U3_RS23340 or WP_001275885.1) | -
UPPDC1: Uroporphyrinogen Decarboxylase (Uroporphyrinogen Iii) | 4 H+ + Uroporphyrinogen III -> 4 CO2 + Coproporphyrinogen III | cytosol | 4.1.1.37 | A1U3_RS03625 | -
CPPPGO: Coproporphyrinogen Oxidase (O2 Required) | Coproporphyrinogen III + 2 H+ + O2 -> 2 CO2 + 2 H2O + Protoporphyrinogen IX | cytosol | 1.3.3.3 | A1U3_RS12005 | -
UPPDC2b: uroporphyrinogen decarboxylase (uroporphyrinogen I) | UroporphyrinogenI + 4 H+ -> 4 CO2 + Coproporphyrinogen I | cytosol | 4.1.1.37 | A1U3_RS03625 | -

Genes: A1U3_RS12005, A1U3_RS22745, A1U3_RS00235, A1U3_RS22975, A1U3_RS04685, A1U3_RS23240, A1U3_RS04690, WP_000026059.1, A1U3_RS23340, WP_001275885.1, A1U3_RS03625